A KEGG organism pathway
Organism: Sphingopyxis sp. OPL5 (Prokaryotes > Bacteria > Alphaproteobacteria > Sphingopyxis)
Projected from a reference pathway through KEGG orthologs, so not all of it need apply to this organism.
Only part of this genome's gene assignments is listed here.

Genes
  secA (EEB18_015520): preprotein translocase subunit SecA [K03070; EC 7.4.2.8]
  secB (EEB18_009165): preprotein translocase subunit SecB [K03071]
  secE (EEB18_017420): preprotein translocase subunit SecE [K03073]
  secF (EEB18_003490): preprotein translocase subunit SecF [K03074]
  secG (EEB18_020950): preprotein translocase subunit SecG [K03075]
  secY (EEB18_010420): preprotein translocase subunit SecY [K03076]
  lepB (EEB18_020585): signal peptidase I [K03100; EC 3.4.21.89]
  lepB (EEB18_022255): signal peptidase I [K03100; EC 3.4.21.89]
  lspA (EEB18_011715): signal peptidase II [K03101; EC 3.4.23.36]
  ffh (EEB18_013295): signal recognition particle subunit SRP54 [K03106; EC 3.6.5.4]
  ftsY (EEB18_013275): fused signal recognition particle receptor [K03110]
  tatB (EEB18_021170): sec-independent protein translocase protein TatB [K03117]
  tatC (EEB18_021165): sec-independent protein translocase protein TatC [K03118]
  yajC (EEB18_003500): preprotein translocase subunit YajC [K03210]
  yidC (EEB18_009120): YidC/Oxa1 family membrane protein insertase [K03217]

This pathway is Protein export - Sphingopyxis sp. OPL5.
KEGG pathway spog03060
Class: Genetic Information Processing > Folding, sorting and degradation

The protein export is the active transport of proteins from the cytoplasm to the exterior of the cell, or to the periplasmic compartment in Gram-negative bacteria. The sec dependent pathway is the general protein export system that transports newly synthesized proteins into or across the cell membrane. The translocation channel is formed from a conserved trimeric membrane protein complex, called the Sec61/SecY complex. The twin-arginine translocation (Tat) pathway is another protein transport system that transports folded proteins in bacteria, archaea, and chloroplasts. Many Tat systems comprise three functionally different membrane proteins, TatA, TatB, and TatC, but TatA and TatE seem to have overlapping functions, with TatA having by far the more important role.
